One subsystem of Path2Models BMID000000140212, a genome-scale metabolic model of Vibrio splendidus (strain LGP32): 13 reactions and 18 genes.
The model assigns no subsystems; reactions are grouped by the KEGG pathway of their KEGG reaction, so a group may be only a fragment of its pathway. Arrows are two-way because the pipeline did not curate directions.

1. Thiamin hydrolase, EC 3.5.99.2
   H2O + Thiamine <-> H(+) + 4-amino-5-hydroxymethyl-2-methylpyrimidine + 5-(2-hydroxyethyl)-4-methylthiazole  (intracellular)
   Genes: VS_II1086

2. R03472
   4-amino-5-hydroxymethyl-2-methylpyrimidine <-> 5-amino-1-(5-phosphonato-D-ribosyl)imidazol-3-ium  (intracellular)
   Genes: VS_3098

3. ATP:4-amino-5-hydroxymethyl-2-methylpyrimidine 5-phosphotransferase, EC 2.7.1.49
   H(+) + ADP + 4-amino-2-methyl-5-phosphonatomethylpyrimidine(2-) <-> ATP + 4-amino-5-hydroxymethyl-2-methylpyrimidine  (intracellular)
   Genes: VS_II1090

4. ATP:4-methyl-5-(2-hydroxyethyl)-thiazole 2-phosphotransferase, EC 2.7.1.50
   H(+) + ADP + 4-methyl-5-(2-phosphonatooxyethyl)thiazole(2-) <-> ATP + 5-(2-hydroxyethyl)-4-methylthiazole  (intracellular)
   Genes: VS_II1085 or MetaCyc_GH64_4163_MONOMER

5. L-cysteine:[ThiI] sulfurtransferase, EC 2.8.1.7
   L-cysteine zwitterion + [Enzyme]-cysteine <-> L-alanine zwitterion + [Enzyme]-S-sulfanylcysteine  (intracellular)
   Genes: VS_0607 or VS_1905

6. R07461
   [Enzyme]-S-sulfanylcysteine + C15813 <-> C15814  (intracellular)
   Genes: VS_2401

7. ATP:4-amino-2-methyl-5-phosphomethylpyrimidine phosphotransferase, EC 2.7.4.7
   2-Methyl-4-amino-5-hydroxymethylpyrimidine diphosphate + ADP <-> ATP + 4-amino-2-methyl-5-phosphonatomethylpyrimidine(2-)  (intracellular)
   Genes: VS_II1090 or MetaCyc_GH64_4168_MONOMER

8. 2-methyl-4-amino-5-hydroxymethylpyrimidine-diphosphate:4-methyl-5-(2-phosphoethyl)-thiazole 2-methyl-4-aminopyridine-5-methenyltransferase, EC 2.5.1.3
   H(+) + 2-Methyl-4-amino-5-hydroxymethylpyrimidine diphosphate + 4-methyl-5-(2-phosphonatooxyethyl)thiazole(2-) <-> diphosphate(3-) + thiamine(1+) monophosphate(2-)  (intracellular)
   Genes: VS_3097 or VS_II1083 or MetaCyc_GH64_4161_MONOMER or MetaCyc_GH64_3028_MONOMER

9. ATP:[ThiS] adenylyltransferase, EC 2.7.7.73
   diphosphate(3-) + C15813 <-> C15810 + ATP  (intracellular)
   Genes: VS_3096

10. ATP:thiamin-phosphate phosphotransferase, EC 2.7.4.16
   ATP + thiamine(1+) monophosphate(2-) <-> ADP + Thiamine diphosphate  (intracellular)
   Genes: VS_2408 or MetaCyc_GH64_2367_MONOMER

11. Thiamin diphosphate phosphohydrolase, EC 3.6.1.15
   H2O + Thiamine diphosphate <-> H(+) + thiamine(1+) monophosphate(2-) + phosphate  (intracellular)
   Genes: VS_2408

12. 1-Deoxy-D-xylulose-5-phosphate pyruvate-lyase (carboxylating), EC 2.2.1.7
   H(+) + pyruvate + D-glyceraldehyde 3-phosphate <-> CO(2) + 1-deoxy-D-xylulose 5-phosphate(2-)  (intracellular)
   Genes: VS_2406 or MetaCyc_GH64_2365_MONOMER

13. 2-(2-carboxy-4-methylthiazol-5-yl)ethyl phosphate isomerase, EC 5.3.99.10
   2-(2-carboxy-4-methylthiazol-5-yl)ethyl phosphate <-> (R,Z)- 2-(2-carboxy-4-methylthiazol-5(2H)-ylidene)ethyl phosphate  (intracellular)

Subsystem: Thiamine metabolism